AGORA 1.03 Peptostreptococcus anaerobius DSM 2949: Glycolysis/gluconeogenesis
Organism: Peptostreptococcus anaerobius DSM 2949
27 reactions and 24 genes.

1. 6-phospho-beta-glucosidase, EC 3.2.1.86
   Water + Salicin 6-phosphate => 2-(Hydroxymethyl)phenol + D-Glucose 6-phosphate  (cytosol)
   Genes: g.29656.CDS.56

2. alpha-D-Glucose 6-phosphate ketol-isomerase, EC 5.1.3.15, 5.3.1.9
   D-Glucose 6-phosphate <=> beta-D-glucose 6-phosphate  (cytosol)
   Genes: g.29656.CDS.1578

3. beta-D-Glucose 6-phosphate ketol-isomerase, EC 5.3.1.9
   beta-D-glucose 6-phosphate <=> D-Fructose 6-phosphate  (cytosol)
   Genes: g.29656.CDS.1578

4. Phosphofructokinase, EC 2.7.1.11
   ATP + D-Fructose 6-phosphate => ADP + D-Fructose 1,6-bisphosphate + proton  (cytosol)
   Genes: 1122950.3.peg.681

5. Fructose-Bisphosphate Aldolase, EC 4.1.2.13
   D-Fructose 1,6-bisphosphate <=> Dihydroxyacetone phosphate + Glyceraldehyde 3-phosphate  (cytosol)
   Genes: 1122950.3.peg.1475

6. Triose-Phosphate Isomerase, EC 5.3.1.1
   Dihydroxyacetone phosphate <=> Glyceraldehyde 3-phosphate  (cytosol)
   Genes: 1122950.3.peg.1512

7. Glyceraldehyde-3-Phosphate Dehydrogenase, EC 1.2.1.12, 1.2.1.59
   Glyceraldehyde 3-phosphate + Nicotinamide adenine dinucleotide + hydrogenphosphate <=> 3-Phospho-D-glyceroyl phosphate + proton + Nicotinamide adenine dinucleotide - reduced  (cytosol)
   Genes: 1122950.3.peg.1510 or 1122950.3.peg.1662

8. Diphosphoglyceromutase, EC 5.4.2.4
   3-Phospho-D-glyceroyl phosphate <=> 2,3-bisphosphonato-D-glycerate(5-) + proton  (cytosol)
   Genes: g.29656.CDS.1898 or g.29656.CDS.899

9. Phosphoglycerate Kinase, EC 2.7.2.3
   3-Phospho-D-glycerate + ATP <=> 3-Phospho-D-glyceroyl phosphate + ADP  (cytosol)
   Genes: 1122950.3.peg.1511

10. Fructose-Bisphosphatase, EC 3.1.3.11
   D-Fructose 1,6-bisphosphate + Water => D-Fructose 6-phosphate + hydrogenphosphate  (cytosol)
   Genes: 1122950.3.peg.435

11. Glucose-6-Phosphate Isomerase, EC 5.3.1.9
   D-Glucose 6-phosphate <=> D-Fructose 6-phosphate  (cytosol)
   Genes: 1122950.3.peg.1090

12. phosphoglucomutase
   beta D-Glucose 1-phosphate <=> beta-D-glucose 6-phosphate  (cytosol)
   Genes: g.29656.CDS.1655 or g.29656.CDS.1655

13. Phosphoglucomutase, EC 5.4.2.2, 5.4.2.5, 5.4.2.8
   D-Glucose 1-phosphate <=> D-Glucose 6-phosphate  (cytosol)
   Genes: g.29656.CDS.1655

14. Salicin 6 phosphate glucohydrolase
   Water + Salicin 6-phosphate => 2-(Hydroxymethyl)phenol + beta-D-glucose 6-phosphate  (cytosol)
   Genes: g.29656.CDS.56 or g.29656.CDS.56

15. Arbutin 6-phosphate glucohydrolase, EC 3.2.1.86
   Arbutin 6-phosphate + Water => D-Glucose 6-phosphate + Hydroquinone  (cytosol)
   Genes: g.29656.CDS.56

16. Arbutin 6-phosphate glucohydrolase
   Arbutin 6-phosphate + Water => beta-D-glucose 6-phosphate + Hydroquinone  (cytosol)
   Genes: g.29656.CDS.56 or g.29656.CDS.56

17. alcohol dehydrogenase (ethanol), EC 1.1.1.1, 1.1.1.71
   ethanol + Nicotinamide adenine dinucleotide <=> acetaldehyde + proton + Nicotinamide adenine dinucleotide - reduced  (cytosol)
   Genes: (g.29656.CDS.1830 or g.29656.CDS.1006) or (g.29656.CDS.1006 or g.29656.CDS.1830)

18. 6-phospho-beta-glucosidase
   6-Phospho-beta-D-glucosyl-(1,4)-D-glucose + Water => D-Glucose 6-phosphate + D-glucose  (cytosol)
   Genes: g.29656.CDS.56 or g.29656.CDS.56

19. aldose 1-epimerase (glucose), reversible
   beta D-glucose <=> D-glucose  (cytosol)
   Genes: g.29656.CDS.1450

20. Hexokinase (D-Glucose:ATP), EC 2.7.1.1, 2.7.1.2
   ATP + D-glucose => ADP + D-Glucose 6-phosphate + proton  (cytosol)

21. Enolase, EC 4.2.1.11
   D-Glycerate 2-phosphate <=> Water + Phosphoenolpyruvate  (cytosol)
   Genes: 1122950.3.peg.1514

22. Pyruvate Kinase, EC 2.7.1.40
   ADP + proton + Phosphoenolpyruvate => ATP + pyruvate  (cytosol)
   Genes: g.29656.CDS.809

23. Pyruvate,phosphate dikinase., EC 2.7.9.1
   ATP + hydrogenphosphate + pyruvate => AMP + proton + Phosphoenolpyruvate + Diphosphate  (cytosol)
   Genes: g.29656.CDS.1118

24. fructose-1-phosphate kinase, EC 2.7.1.56
   ATP + D-Fructose 1-phosphate => ADP + D-Fructose 1,6-bisphosphate + proton  (cytosol)
   Genes: 1122950.3.peg.125

25. Phosphoenolpyruvate Carboxykinase (GTP)
   GTP + Oxaloacetate => carbon dioxide + GDP + Phosphoenolpyruvate  (cytosol)
   Genes: g.29656.CDS.1602

26. Phosphofructokinase, EC 2.7.1.11, 2.7.1.144, 2.7.1.56
   ATP + D-Tagatose 6-phosphate => ADP + proton + D-Tagatose 1,6-biphosphate  (cytosol)
   Genes: (g.29656.CDS.314 and unknown gene) or g.29656.CDS.916

27. Phosphoglycerate Mutase, EC 5.4.2.1, 5.4.2.11, 5.4.2.12
   D-Glycerate 2-phosphate <=> 3-Phospho-D-glycerate  (cytosol)
   Genes: 1122950.3.peg.1513